One subsystem of KBase model GCF_000195835.1, a genome-scale metabolic model of Mycobacterium tuberculosis variant bovis AF2122/97: 4 reactions and 4 genes.
The model file names no subsystems; reactions are grouped by the subsystem or pathway that their identifiers have in BiGG, VMH, KEGG or MetaCyc, so a group may be only a fragment of its pathway.

1. Biotin sulfoxide reductase
   NADPH + H+ + d-biotin d-sulfoxide ⇌ H2O + NADP + BIOT  (cytosol)
   Genes: Mb1477

2. 6-Carboxyhexanoyl-CoA:L-alanine C-carboxyhexanoyltransferase (decarboxylating), EC 2.3.1.47
   L-Alanine + H+ + Pimeloyl-CoA → CoA + CO2 + 8-Amino-7-oxononanoate  (cytosol)
   Genes: Mb1596

3. S-Adenosyl-L-methionine:8-amino-7-oxononanoate aminotransferase, EC 2.6.1.62
   S-Adenosyl-L-methionine + 8-Amino-7-oxononanoate ⇌ 7-8-Diaminononanoate + S-Adenosyl-4-methylthio-2-oxobutanoate  (cytosol)
   Genes: Mb1595

4. 7,8-Diaminononanoate:carbon-dioxide cyclo-ligase, EC 6.3.3.3
   ATP + CO2 + 7-8-Diaminononanoate → ADP + Phosphate + 3 H+ + Dethiobiotin  (cytosol)
   Genes: Mb1597

Subsystem: Biotin metabolism